beta-Alanine metabolism in an organism or community that the file does not name
Subsystem of modelseedpy_model (C-CoMP-STC/GEM-mit1002), a genome-scale metabolic model of an organism or community that the file does not name. It holds 3 reactions and 4 genes.
The model file names no subsystems; reactions are grouped by the subsystem or pathway that their identifiers have in BiGG, VMH, KEGG or MetaCyc, so a group may be only a fragment of its pathway.

1. 3-Oxopropanoate:NAD+ oxidoreductase (decarboxylating, CoA-acetylating) (rxn00501_c0), EC 1.2.1.18, 1.2.1.27
   3-Oxopropanoate + NAD + CoA <-> NADH + CO2 + Acetyl-CoA  (cytosol)
   Genes: 3217

2. 3-aminopropanal:NAD+ oxidoreductase (rxn00653_c0), EC 1.2.1.-, 1.2.1.19, 1.2.1.3
   beta-Alanine + NADH + 2 H+ <-> 3-Aminopropanal + H2O + NAD  (cytosol)
   Genes: 3212 or 517

3. (R)-Pantoate:beta-alanine ligase (AMP-forming) (rxn01791_c0), EC 6.3.2.1
   ATP + beta-Alanine + Pantoate -> PPi + AMP + 2 H+ + PAN  (cytosol)
   Genes: 3574

Genes: 3217, 3212, 517, 3574